filtered-Reactions.tbl (DriesClose/Validation-PaRMMoSaHN): sucrose biosynthesis II
Organism: an organism or community that the file does not name
15 reactions and 6 genes.

1. ATP:beta-D-glucose 6-phosphotransferase (rxn01169_c0), EC 2.7.1.1, 2.7.1.2
   beta-D-Glucose + ATP → H+ + ADP + beta-D-Glucose 6-phosphate  (cytosol)
   Genes: EABAIN_11245

2. alpha-D-Glucose 6-phosphate ketol-isomerase (rxn01977_c0), EC 5.3.1.9
   D-glucose-6-phosphate ⇌ beta-D-Glucose 6-phosphate  (cytosol)
   Genes: EABAIN_11900

3. beta-D-Glucose 6-phosphate ketol-isomerase (rxn02380_c0), EC 5.3.1.9
   beta-D-Glucose 6-phosphate ⇌ D-fructose-6-phosphate  (cytosol)
   Genes: EABAIN_11900

4. D-glucose-6-phosphate aldose-ketose-isomerase (rxn00558_c0), EC 5.3.1.9
   D-glucose-6-phosphate ⇌ D-fructose-6-phosphate  (cytosol)
   Genes: EABAIN_11900

5. 1,4-alpha-D-Glucan:orthophosphate alpha-D-glucosyltransferase (rxn06096_c0), EC 2.4.1.1
   Phosphate + Starch → Glucose-1-phosphate + Amylose  (cytosol)
   Genes: EABAIN_03840

6. UTP:alpha-D-glucose-1-phosphate uridylyltransferase (rxn00213_c0), EC 2.7.7.64, 2.7.7.9
   UTP + Glucose-1-phosphate ⇌ PPi + UDP-glucose  (cytosol)
   Genes: EABAIN_07200

7. glycogen phosphorylase (rxn10363_c0), EC 2.4.1.1
   Phosphate + branching glycogen ⇌ Glucose-1-phosphate + glycogen(n-1)branch  (cytosol)
   Genes: EABAIN_03840

8. Amylomaltase (maltotriose) (rxn08126_c0), EC 2.4.1.25, 2.4.1.3
   Maltose + Amylotriose ⇌ D-Glucose + Maltotetraose  (cytosol)
   Genes: EABAIN_07690 or EABAIN_09055

9. ATP:D-glucose 6-phosphotransferase (rxn00216_c0), EC 2.7.1.1, 2.7.1.2
   D-Glucose + ATP → H+ + ADP + D-glucose-6-phosphate  (cytosol)
   Genes: EABAIN_11245

10. Amylomaltase (maltotetraose) (rxn08127_c0), EC 2.4.1.25, 2.4.1.3
   Maltose + Maltotetraose ⇌ D-Glucose + Maltopentaose  (cytosol)
   Genes: EABAIN_07690 or EABAIN_09055

11. Amylomaltase (maltopentaose) (rxn08128_c0), EC 2.4.1.25, 2.4.1.3
   Maltose + Maltopentaose ⇌ D-Glucose + Maltohexaose  (cytosol)
   Genes: EABAIN_07690 or EABAIN_09055

12. Amylomaltase (maltohexaose) (rxn08129_c0), EC 2.4.1.25, 2.4.1.3
   Maltose + Maltohexaose ⇌ D-Glucose + Maltoheptaose  (cytosol)
   Genes: EABAIN_07690 or EABAIN_09055

13. ATP:alpha-D-glucose 6-phosphotransferase (rxn15249_c0), EC 2.7.1.1, 2.7.1.2
   ATP + ALPHA-D-GLUCOSE → H+ + ADP + 6-O-phosphonato-alpha-D-glucopyranose  (cytosol)
   Genes: EABAIN_11245

14. alpha-D-Glucose 6-phosphate ketol-isomerase (rxn15364_c0), EC 5.3.1.9
   6-O-phosphonato-alpha-D-glucopyranose ⇌ 6-O-phosphonato-beta-D-fructofuranose  (cytosol)
   Genes: EABAIN_11900

15. R06185 (rxn15594_c0), EC 2.4.1.1
   Phosphate + Dextrin → Glucose-1-phosphate + Amylose  (cytosol)
   Genes: EABAIN_03840

Genes: EABAIN_07200, EABAIN_11245, EABAIN_11900, EABAIN_03840, EABAIN_07690, EABAIN_09055